Fatty acid oxidation in Mus musculus (part 1 of 19)
Subsystem of Mus musculus (SchroederLabWSU/ecMMU1868-TPS), a genome-scale metabolic model of Mus musculus. It holds 2837 reactions and 84 genes.

reaction | equation | compartment | EC | gene rule | PMID
Formation of 7-Hydroxy-Octanoate | H+ + NADPH + Oxygen + Octanoate (N-C8:0) + 0.910841 prot_standard -> 7-Hydroxy-Octanoate + H2O + NADP+ | cytoplasm | - | - | -
Aldehyde dehydrogenase (pristanal, NAD) | H2O + NAD+ + Pristanal + 5.12172 prot_B1ATI0 -> 2 H+ + NADH + Pristanic Acid | cytoplasm | - | Aldh3a2 | -
Fatty-acid--CoA ligase | ATP + CoA + Pristanic Acid + 5.5421 prot_O35488 -> AMP + Diphosphate + Pristanoyl Coenzyme A | cytoplasm | - | Slc27a2 | -
Absorption Or Uptake of 13-Docosenoic Acid into Cells | ATP [cytoplasm] + CoA [cytoplasm] + 13-Docosenoate [extracellular] + 9.46053 prot_Q3TN26 [cytoplasm] -> AMP [cytoplasm] + 13-Docosenoyl Coenzyme A [cytoplasm] + Diphosphate [cytoplasm] | several | - | Slc27a1 | -
Absorption Or Uptake of 13-Docosenoic Acid into Cells | ATP [cytoplasm] + CoA [cytoplasm] + 13-Docosenoate [extracellular] + 5.5421 prot_O35488 [cytoplasm] -> AMP [cytoplasm] + 13-Docosenoyl Coenzyme A [cytoplasm] + Diphosphate [cytoplasm] | several | - | Slc27a2 | -
Absorption Or Uptake of 13-Docosenoic Acid into Cells | ATP [cytoplasm] + CoA [cytoplasm] + 13-Docosenoate [extracellular] + 8.94403 prot_O88561 [cytoplasm] -> AMP [cytoplasm] + 13-Docosenoyl Coenzyme A [cytoplasm] + Diphosphate [cytoplasm] | several | - | Slc27a3 | -
Absorption Or Uptake of 13-Docosenoic Acid into Cells | ATP [cytoplasm] + CoA [cytoplasm] + 13-Docosenoate [extracellular] + 0.43945 prot_Q91VE0 [cytoplasm] -> AMP [cytoplasm] + 13-Docosenoyl Coenzyme A [cytoplasm] + Diphosphate [cytoplasm] | several | - | Slc27a4 | -
Absorption Or Uptake of 13-Docosenoic Acid into Cells | ATP [cytoplasm] + CoA [cytoplasm] + 13-Docosenoate [extracellular] + 91.7931 prot_Q4LDG0 [cytoplasm] -> AMP [cytoplasm] + 13-Docosenoyl Coenzyme A [cytoplasm] + Diphosphate [cytoplasm] | several | - | Slc27a5 | -
Absorption Or Uptake of 13-Docosenoic Acid into Cells | ATP [cytoplasm] + CoA [cytoplasm] + 13-Docosenoate [extracellular] + 0.357906 prot_E9Q9W4 [cytoplasm] -> AMP [cytoplasm] + 13-Docosenoyl Coenzyme A [cytoplasm] + Diphosphate [cytoplasm] | several | - | Slc27a6 | -
Fatty acid  CoA ligase  octadecanoate | ATP + CoA + Octadecanoate (N-C18:0) + 12.2542 prot_D3Z4I4 -> AMP + Diphosphate + Stearoyl Coenzyme A (N-C18:0 Coenzyme A) | cytoplasm | 6.2.1.3 | Acsl3 | -
Carnitine O-stearoyl transferase | L-Carnitine + 0.0468729 prot_Q3UIM5 + Stearoyl Coenzyme A (N-C18:0 Coenzyme A) -> CoA + O-Octadecanoyl-R-Carnitine | cytoplasm | - | Cpt1b | -
Carnitine O-stearoyl transferase (reversible) | CoA + 0.0468729 prot_Q3UIM5 + O-Octadecanoyl-R-Carnitine -> L-Carnitine + Stearoyl Coenzyme A (N-C18:0 Coenzyme A) | cytoplasm | - | Cpt1b | -
Carnitine O-palmitoyltransferase | Adrenoyl Coenzyme A + L-Carnitine + 0.0468729 prot_Q3UIM5 -> Ocosatetraenoylcarnitine + CoA | cytoplasm | - | Cpt1b | -
Carnitine O-palmitoyltransferase (reversible) | Ocosatetraenoylcarnitine + CoA + 0.0468729 prot_Q3UIM5 -> Adrenoyl Coenzyme A + L-Carnitine | cytoplasm | - | Cpt1b | -
Carnitine O-palmitoyltransferase | Adrenoyl Coenzyme A + L-Carnitine + 0.540558 prot_A0A1D5RLH1 -> Ocosatetraenoylcarnitine + CoA | cytoplasm | - | Cpt1c | -
Carnitine O-palmitoyltransferase (reversible) | Ocosatetraenoylcarnitine + CoA + 0.598714 prot_A0A1D5RLH1 -> Adrenoyl Coenzyme A + L-Carnitine | cytoplasm | - | Cpt1c | -
Carnitine O-palmitoyltransferase | Adrenoyl Coenzyme A + L-Carnitine + 0.0469575 prot_A8ASF5 -> Ocosatetraenoylcarnitine + CoA | cytoplasm | - | Cpt1a | -
Carnitine O-palmitoyltransferase (reversible) | Ocosatetraenoylcarnitine + CoA + 0.0469575 prot_A8ASF5 -> Adrenoyl Coenzyme A + L-Carnitine | cytoplasm | - | Cpt1a | -
Palmitoyl Coenzyme A Hydrolase | Adrenoyl Coenzyme A + H2O + 0.0101073 prot_G8DXH6 -> Adrenic Acid + CoA + H+ | cytoplasm | - | Acot7 | -
Fatty-acid--CoA ligase | Adrenic Acid + ATP + CoA + 0.00138183 prot_A0A1B0GRS8 -> Adrenoyl Coenzyme A + AMP + Diphosphate | cytoplasm | - | Acsl1 | -
Palmitoyl Coenzyme A Hydrolase | Adrenoyl Coenzyme A + H2O + 0.154952 prot_Q6P2K2 -> Adrenic Acid + CoA + H+ | cytoplasm | - | Acot2 | -
Palmitoyl Coenzyme A Hydrolase | Adrenoyl Coenzyme A + H2O + 0.145091 prot_Q91X34 -> Adrenic Acid + CoA + H+ | cytoplasm | - | Baat | -
Palmitoyl Coenzyme A Hydrolase | Adrenoyl Coenzyme A + H2O + 0.0567167 prot_A0A1Y7VK62 -> Adrenic Acid + CoA + H+ | cytoplasm | - | Acot4 | -
Palmitoyl Coenzyme A Hydrolase | Adrenoyl Coenzyme A + H2O + 0.0973861 prot_A0A1Y7VMZ4 -> Adrenic Acid + CoA + H+ | cytoplasm | - | Acot3 | -
Palmitoyl Coenzyme A Hydrolase | Adrenoyl Coenzyme A + H2O + 0.145987 prot_B2RTE4 -> Adrenic Acid + CoA + H+ | cytoplasm | - | Acot6 | -
Carnitine transferase | Arachidoyl Coenzyme A + L-Carnitine + 0.0468729 prot_Q3UIM5 -> Eicosanoylcarnitine + CoA | cytoplasm | - | Cpt1b | -
Carnitine transferase (reversible) | Eicosanoylcarnitine + CoA + 0.0468729 prot_Q3UIM5 -> Arachidoyl Coenzyme A + L-Carnitine | cytoplasm | - | Cpt1b | -
Carnitine transferase | Arachidoyl Coenzyme A + L-Carnitine + 0.0469575 prot_A8ASF5 -> Eicosanoylcarnitine + CoA | cytoplasm | - | Cpt1a | -
Carnitine transferase (reversible) | Eicosanoylcarnitine + CoA + 0.0469575 prot_A8ASF5 -> Arachidoyl Coenzyme A + L-Carnitine | cytoplasm | - | Cpt1a | -
Carnitine transferase | Arachidoyl Coenzyme A + L-Carnitine + 0.540558 prot_A0A1D5RLH1 -> Eicosanoylcarnitine + CoA | cytoplasm | - | Cpt1c | -
Carnitine transferase (reversible) | Eicosanoylcarnitine + CoA + 0.598714 prot_A0A1D5RLH1 -> Arachidoyl Coenzyme A + L-Carnitine | cytoplasm | - | Cpt1c | -
Production of Decanoylcarnitine | L-Carnitine + Decanoyl Coenzyme A (N-C10:0 Coenzyme A) + 0.0469575 prot_A8ASF5 -> Decanoyl Carnitine + CoA | cytoplasm | - | Cpt1a | -
Production of Decanoylcarnitine (reversible) | Decanoyl Carnitine + CoA + 0.0469575 prot_A8ASF5 -> L-Carnitine + Decanoyl Coenzyme A (N-C10:0 Coenzyme A) | cytoplasm | - | Cpt1a | -
Production of Decanoylcarnitine | L-Carnitine + Decanoyl Coenzyme A (N-C10:0 Coenzyme A) + 0.0468729 prot_Q3UIM5 -> Decanoyl Carnitine + CoA | cytoplasm | - | Cpt1b | -
Production of Decanoylcarnitine (reversible) | Decanoyl Carnitine + CoA + 0.0468729 prot_Q3UIM5 -> L-Carnitine + Decanoyl Coenzyme A (N-C10:0 Coenzyme A) | cytoplasm | - | Cpt1b | -
Production of Decanoylcarnitine | L-Carnitine + Decanoyl Coenzyme A (N-C10:0 Coenzyme A) + 0.540558 prot_A0A1D5RLH1 -> Decanoyl Carnitine + CoA | cytoplasm | - | Cpt1c | -
Production of Decanoylcarnitine (reversible) | Decanoyl Carnitine + CoA + 0.598714 prot_A0A1D5RLH1 -> L-Carnitine + Decanoyl Coenzyme A (N-C10:0 Coenzyme A) | cytoplasm | - | Cpt1c | -
Production of Decenoylcarnitine | Decenoyl Coenzyme A + L-Carnitine + 0.0469575 prot_A8ASF5 -> Decenoyl Carnitine + CoA | cytoplasm | - | Cpt1a | -
Production of Decenoylcarnitine (reversible) | Decenoyl Carnitine + CoA + 0.0469575 prot_A8ASF5 -> Decenoyl Coenzyme A + L-Carnitine | cytoplasm | - | Cpt1a | -
Production of Decenoylcarnitine | Decenoyl Coenzyme A + L-Carnitine + 0.0468729 prot_Q3UIM5 -> Decenoyl Carnitine + CoA | cytoplasm | - | Cpt1b | -
Production of Decenoylcarnitine (reversible) | Decenoyl Carnitine + CoA + 0.0468729 prot_Q3UIM5 -> Decenoyl Coenzyme A + L-Carnitine | cytoplasm | - | Cpt1b | -
Production of Decenoylcarnitine | Decenoyl Coenzyme A + L-Carnitine + 0.540558 prot_A0A1D5RLH1 -> Decenoyl Carnitine + CoA | cytoplasm | - | Cpt1c | -
Production of Decenoylcarnitine (reversible) | Decenoyl Carnitine + CoA + 0.598714 prot_A0A1D5RLH1 -> Decenoyl Coenzyme A + L-Carnitine | cytoplasm | - | Cpt1c | -
Production of Decadienoylcarnitine | L-Carnitine + Decadienoyl Coenzyme A + 0.0469575 prot_A8ASF5 -> CoA + Decadienoyl Carnitine | cytoplasm | - | Cpt1a | -
Production of Decadienoylcarnitine (reversible) | CoA + Decadienoyl Carnitine + 0.0469575 prot_A8ASF5 -> L-Carnitine + Decadienoyl Coenzyme A | cytoplasm | - | Cpt1a | -
Production of Decadienoylcarnitine | L-Carnitine + Decadienoyl Coenzyme A + 0.0468729 prot_Q3UIM5 -> CoA + Decadienoyl Carnitine | cytoplasm | - | Cpt1b | -
Production of Decadienoylcarnitine (reversible) | CoA + Decadienoyl Carnitine + 0.0468729 prot_Q3UIM5 -> L-Carnitine + Decadienoyl Coenzyme A | cytoplasm | - | Cpt1b | -
Production of Decadienoylcarnitine | L-Carnitine + Decadienoyl Coenzyme A + 0.540558 prot_A0A1D5RLH1 -> CoA + Decadienoyl Carnitine | cytoplasm | - | Cpt1c | -
Production of Decadienoylcarnitine (reversible) | CoA + Decadienoyl Carnitine + 0.211927 prot_A0A1D5RLH1 -> L-Carnitine + Decadienoyl Coenzyme A | cytoplasm | - | Cpt1c | -
Production of sebacoylcarnitine | L-Carnitine + 0.0469575 prot_A8ASF5 + Sebacoyl Coenzyme A -> Sebacoyl Carnitine + CoA | cytoplasm | - | Cpt1a | -
Transport of sebacoyl carnitine into cytosol (reversible) | Sebacoyl Carnitine [cytoplasm] + 0.984743 prot_Q7TPW6 [cytoplasm] -> Sebacoyl Carnitine [peroxisome] | several | - | Slc25a20 | -
Transport of sebacoyl carnitine into cytosol | Sebacoyl Carnitine [peroxisome] + 0.984743 prot_Q7TPW6 [cytoplasm] -> Sebacoyl Carnitine [cytoplasm] | several | - | Slc25a20 | -
Production of sebacoylcarnitine (reversible) | Sebacoyl Carnitine + CoA + 0.0469575 prot_A8ASF5 -> L-Carnitine + Sebacoyl Coenzyme A | cytoplasm | - | Cpt1a | -
Production of sebacoylcarnitine | L-Carnitine + 0.0468729 prot_Q3UIM5 + Sebacoyl Coenzyme A -> Sebacoyl Carnitine + CoA | cytoplasm | - | Cpt1b | -
Production of sebacoylcarnitine (reversible) | Sebacoyl Carnitine + CoA + 0.0468729 prot_Q3UIM5 -> L-Carnitine + Sebacoyl Coenzyme A | cytoplasm | - | Cpt1b | -
Production of sebacoylcarnitine | L-Carnitine + 0.540558 prot_A0A1D5RLH1 + Sebacoyl Coenzyme A -> Sebacoyl Carnitine + CoA | cytoplasm | - | Cpt1c | -
Production of sebacoylcarnitine (reversible) | Sebacoyl Carnitine + CoA + 0.598714 prot_A0A1D5RLH1 -> L-Carnitine + Sebacoyl Coenzyme A | cytoplasm | - | Cpt1c | -
Production of 3-OHdecanoylcarnitinec | (S)-3-Hydroxydecanoyl Coenzyme A + L-Carnitine + 0.0469575 prot_A8ASF5 -> 3-Hydroxydecanoylcarnitine + CoA | cytoplasm | - | Cpt1a | -
Production of 3-OHdecanoylcarnitinec (reversible) | 3-Hydroxydecanoylcarnitine + CoA + 0.0469575 prot_A8ASF5 -> (S)-3-Hydroxydecanoyl Coenzyme A + L-Carnitine | cytoplasm | - | Cpt1a | -
Production of 3-OHdecanoylcarnitinec | (S)-3-Hydroxydecanoyl Coenzyme A + L-Carnitine + 0.0468729 prot_Q3UIM5 -> 3-Hydroxydecanoylcarnitine + CoA | cytoplasm | - | Cpt1b | -
Production of 3-OHdecanoylcarnitinec (reversible) | 3-Hydroxydecanoylcarnitine + CoA + 0.0468729 prot_Q3UIM5 -> (S)-3-Hydroxydecanoyl Coenzyme A + L-Carnitine | cytoplasm | - | Cpt1b | -
Production of 3-OHdecanoylcarnitinec | (S)-3-Hydroxydecanoyl Coenzyme A + L-Carnitine + 0.540558 prot_A0A1D5RLH1 -> 3-Hydroxydecanoylcarnitine + CoA | cytoplasm | - | Cpt1c | -
Production of 3-OHdecanoylcarnitinec (reversible) | 3-Hydroxydecanoylcarnitine + CoA + 0.526583 prot_A0A1D5RLH1 -> (S)-3-Hydroxydecanoyl Coenzyme A + L-Carnitine | cytoplasm | - | Cpt1c | -
Transport of (S)-3-Hydroxydecanoyl-CoA from mitochondria into the cytosol (reversible) | (S)-3-Hydroxydecanoyl Coenzyme A [cytoplasm] + 0.21618 prot_D3Z563 [cytoplasm] -> (S)-3-Hydroxydecanoyl Coenzyme A [mitochondrion] | several | - | Dbi | -
Enoyl-CoA hydratase (C10:0) | (S)-3-Hydroxydecanoyl Coenzyme A [mitochondrion] + 0.00154275 prot_Q8BH95 [cytoplasm] + 0.00405221 prot_Q8BMS1 [cytoplasm] + 0.00157104 prot_Q9R0Z4 [cytoplasm] -> Trans-Dec-2-Enoyl Coenzyme A [mitochondrion] + H2O [mitochondrion] | several | 4.2.1.17, 4.2.1.74 | Hadha and Ehhadh and Echs1 | -
Trans-2-enoyl-CoA reductase (NADPH) (C10:0) | Trans-Dec-2-Enoyl Coenzyme A [mitochondrion] + H+ [mitochondrion] + NADPH [mitochondrion] + 0.821066 prot_D6RHN4 [cytoplasm] -> Decanoyl Coenzyme A (N-C10:0 Coenzyme A) [mitochondrion] + NADP+ [mitochondrion] | several | 1.3.1.8 | Pecr | -
Acetyl-CoA C-acyltransferase (C12:0) | Acetyl Coenzyme A [mitochondrion] + Decanoyl Coenzyme A (N-C10:0 Coenzyme A) [mitochondrion] + 0.16514 prot_A0A0G2JER1 [cytoplasm] + 1.54188 prot_Q3UKH3 [cytoplasm] -> 3-Oxododecanoyl Coenzyme A [mitochondrion] + CoA [mitochondrion] | several | 2.3.1.9 | Acaa2 and Hadhb | -
Acetyl-CoA C-acyltransferase (C12:0) (reversible) | 3-Oxododecanoyl Coenzyme A [mitochondrion] + CoA [mitochondrion] + 0.16432 prot_A0A0G2JER1 [cytoplasm] + 1.53423 prot_Q3UKH3 [cytoplasm] -> Acetyl Coenzyme A [mitochondrion] + Decanoyl Coenzyme A (N-C10:0 Coenzyme A) [mitochondrion] | several | 2.3.1.9 | Acaa2 and Hadhb | -
Acetyl-CoA C-acyltransferase (C10:0) | Acetyl Coenzyme A [mitochondrion] + Octanoyl Coenzyme A (N-C8:0 Coenzyme A) [mitochondrion] + 0.16514 prot_A0A0G2JER1 [cytoplasm] + 1.54188 prot_Q3UKH3 [cytoplasm] -> 3-Oxodecanoyl Coenzyme A [mitochondrion] + CoA [mitochondrion] | several | 2.3.1.16, 2.3.1.9 | Acaa2 and Hadhb | -
Acetyl-CoA C-acyltransferase (C10:0) (reversible) | 3-Oxodecanoyl Coenzyme A [mitochondrion] + CoA [mitochondrion] + 0.16432 prot_A0A0G2JER1 [cytoplasm] + 1.53423 prot_Q3UKH3 [cytoplasm] -> Acetyl Coenzyme A [mitochondrion] + Octanoyl Coenzyme A (N-C8:0 Coenzyme A) [mitochondrion] | several | 2.3.1.16, 2.3.1.9 | Acaa2 and Hadhb | -
Acetyl-CoA C-acyltransferase (C10:0) | Acetyl Coenzyme A [mitochondrion] + Octanoyl Coenzyme A (N-C8:0 Coenzyme A) [mitochondrion] + 0.00138272 prot_A0A0G2JER1 [cytoplasm] + 0.0135787 prot_Q8VCH0 [cytoplasm] -> 3-Oxodecanoyl Coenzyme A [mitochondrion] + CoA [mitochondrion] | several | 2.3.1.16, 2.3.1.9 | Hadhb and Acaa1b | -
Acetyl-CoA C-acyltransferase (C10:0) (reversible) | 3-Oxodecanoyl Coenzyme A [mitochondrion] + CoA [mitochondrion] + 0.00138272 prot_A0A0G2JER1 [cytoplasm] + 0.0135787 prot_Q8VCH0 [cytoplasm] -> Acetyl Coenzyme A [mitochondrion] + Octanoyl Coenzyme A (N-C8:0 Coenzyme A) [mitochondrion] | several | 2.3.1.16, 2.3.1.9 | Hadhb and Acaa1b | -
Acetyl-CoA C-acyltransferase (C12:0) | Acetyl Coenzyme A [mitochondrion] + Decanoyl Coenzyme A (N-C10:0 Coenzyme A) [mitochondrion] + 0.00138272 prot_A0A0G2JER1 [cytoplasm] + 0.0135787 prot_Q8VCH0 [cytoplasm] -> 3-Oxododecanoyl Coenzyme A [mitochondrion] + CoA [mitochondrion] | several | 2.3.1.9 | Hadhb and Acaa1b | -
Acetyl-CoA C-acyltransferase (C12:0) (reversible) | 3-Oxododecanoyl Coenzyme A [mitochondrion] + CoA [mitochondrion] + 0.00138272 prot_A0A0G2JER1 [cytoplasm] + 0.0135787 prot_Q8VCH0 [cytoplasm] -> Acetyl Coenzyme A [mitochondrion] + Decanoyl Coenzyme A (N-C10:0 Coenzyme A) [mitochondrion] | several | 2.3.1.9 | Hadhb and Acaa1b | -
Acetyl Coa carboxylase  mitochondrial | Acetyl Coenzyme A [mitochondrion] + ATP [mitochondrion] + Bicarbonate [mitochondrion] + 0.272456 prot_Q8R5C9 [cytoplasm] -> ADP [mitochondrion] + H+ [mitochondrion] + Malonyl Coenzyme A [mitochondrion] + Orthophosphate [mitochondrion] | several | 6.4.1.2 | Acacb | -
Malonyl-CoA Decarboxylase, mitochondrial | H+ [mitochondrion] + Malonyl Coenzyme A [mitochondrion] + 0.22734 prot_Q9QXE6 [cytoplasm] -> Acetyl Coenzyme A [mitochondrion] + CO2 [mitochondrion] | several | 4.1.1.9 | Mlycd | -
Carnitine O aceyltransferase  mitochondrial (reversible) | Acetyl Coenzyme A [mitochondrion] + L-Carnitine [mitochondrion] + 0.195369 prot_H7BX88 [cytoplasm] -> O-Acetylcarnitine [mitochondrion] + CoA [mitochondrion] | several | 2.3.1.7 | Crat | -
Carnitine O aceyltransferase  mitochondrial | O-Acetylcarnitine [mitochondrion] + CoA [mitochondrion] + 0.195369 prot_H7BX88 [cytoplasm] -> Acetyl Coenzyme A [mitochondrion] + L-Carnitine [mitochondrion] | several | 2.3.1.7 | Crat | -
Acetyl Coenzyme A C-Acyltransferase (reversible) | Cis,Cis-Palmito-7,10-Dienoyl Coenzyme A [mitochondrion] + Acetyl Coenzyme A [mitochondrion] + 1.54188 prot_Q3UKH3 [cytoplasm] -> 3-Oxolinoleoyl Coenzyme A [mitochondrion] + CoA [mitochondrion] | several | - | Acaa2 | -
Acetyl Coenzyme A C-Acyltransferase | 3-Oxolinoleoyl Coenzyme A [mitochondrion] + CoA [mitochondrion] + 1.53423 prot_Q3UKH3 [cytoplasm] -> Cis,Cis-Palmito-7,10-Dienoyl Coenzyme A [mitochondrion] + Acetyl Coenzyme A [mitochondrion] | several | - | Acaa2 | -
RE1517M | Cis,Cis-Palmito-7,10-Dienoyl Coenzyme A [mitochondrion] + FAD [mitochondrion] + 71.26 prot_A0A0R4J083 [cytoplasm] -> Trans,Cis,Cis-2,7,10-Hexadecatrienoyl Coenzyme A [mitochondrion] + FADH2 [mitochondrion] | several | - | Acadl | -
RE1517M (reversible) | Trans,Cis,Cis-2,7,10-Hexadecatrienoyl Coenzyme A [mitochondrion] + FADH2 [mitochondrion] + 71.26 prot_A0A0R4J083 [cytoplasm] -> Cis,Cis-Palmito-7,10-Dienoyl Coenzyme A [mitochondrion] + FAD [mitochondrion] | several | - | Acadl | -
RE1517M | Cis,Cis-Palmito-7,10-Dienoyl Coenzyme A [mitochondrion] + FAD [mitochondrion] + 5.60607 prot_A2A848 [cytoplasm] -> Trans,Cis,Cis-2,7,10-Hexadecatrienoyl Coenzyme A [mitochondrion] + FADH2 [mitochondrion] | several | - | Acox1 | -
RE1517M (reversible) | Trans,Cis,Cis-2,7,10-Hexadecatrienoyl Coenzyme A [mitochondrion] + FADH2 [mitochondrion] + 5.60607 prot_A2A848 [cytoplasm] -> Cis,Cis-Palmito-7,10-Dienoyl Coenzyme A [mitochondrion] + FAD [mitochondrion] | several | - | Acox1 | -
Acetyl Coenzyme A C-Acyltransferase (reversible) | Cis,Cis-Palmito-7,10-Dienoyl Coenzyme A [mitochondrion] + Acetyl Coenzyme A [mitochondrion] + 0.408081 prot_A0A0G2JER1 [cytoplasm] -> 3-Oxolinoleoyl Coenzyme A [mitochondrion] + CoA [mitochondrion] | several | - | Hadhb | -
Acetyl Coenzyme A C-Acyltransferase | 3-Oxolinoleoyl Coenzyme A [mitochondrion] + CoA [mitochondrion] + 0.673437 prot_A0A0G2JER1 [cytoplasm] -> Cis,Cis-Palmito-7,10-Dienoyl Coenzyme A [mitochondrion] + Acetyl Coenzyme A [mitochondrion] | several | - | Hadhb | -
Acetyl Coenzyme A C-Acyltransferase (reversible) | Cis,Cis-Palmito-7,10-Dienoyl Coenzyme A [mitochondrion] + Acetyl Coenzyme A [mitochondrion] + 0.00405221 prot_Q8BMS1 [cytoplasm] -> 3-Oxolinoleoyl Coenzyme A [mitochondrion] + CoA [mitochondrion] | several | - | Hadha | -
Acetyl Coenzyme A C-Acyltransferase | 3-Oxolinoleoyl Coenzyme A [mitochondrion] + CoA [mitochondrion] + 0.00405221 prot_Q8BMS1 [cytoplasm] -> Cis,Cis-Palmito-7,10-Dienoyl Coenzyme A [mitochondrion] + Acetyl Coenzyme A [mitochondrion] | several | - | Hadha | -
Acetyl Coenzyme A C-Acyltransferase (reversible) | Cis,Cis-Myristo-5,8-Dienoyl Coenzyme A [mitochondrion] + Acetyl Coenzyme A [mitochondrion] + 1.54188 prot_Q3UKH3 [cytoplasm] -> 3-Oxo-Cis,Cis-7,10-Hexadecadienoyl Coenzyme A [mitochondrion] + CoA [mitochondrion] | several | - | Acaa2 | -
3-Hydroxyacyl Coenzyme A Dehydrogenase (reversible) | 3-Oxo-Cis,Cis-7,10-Hexadecadienoyl Coenzyme A [mitochondrion] + H+ [mitochondrion] + NADH [mitochondrion] + 0.112645 prot_P51660 [cytoplasm] -> (3S)-3-Hydroxy-Cis,Cis-Palmito-7,10-Dienoyl Coenzyme A [mitochondrion] + NAD+ [mitochondrion] | several | - | Hsd17b4 | -
Enoyl Coenzyme A Hydratase (reversible) | (3S)-3-Hydroxy-Cis,Cis-Palmito-7,10-Dienoyl Coenzyme A [mitochondrion] + 0.00154275 prot_Q8BH95 [cytoplasm] -> Trans,Cis,Cis-2,7,10-Hexadecatrienoyl Coenzyme A [mitochondrion] + H2O [mitochondrion] | several | - | Echs1 | -
Enoyl Coenzyme A Hydratase | Trans,Cis,Cis-2,7,10-Hexadecatrienoyl Coenzyme A [mitochondrion] + H2O [mitochondrion] + 0.00154275 prot_Q8BH95 [cytoplasm] -> (3S)-3-Hydroxy-Cis,Cis-Palmito-7,10-Dienoyl Coenzyme A [mitochondrion] | several | - | Echs1 | -
Enoyl Coenzyme A Hydratase (reversible) | (3S)-3-Hydroxy-Cis,Cis-Palmito-7,10-Dienoyl Coenzyme A [mitochondrion] + 0.00405221 prot_Q8BMS1 [cytoplasm] -> Trans,Cis,Cis-2,7,10-Hexadecatrienoyl Coenzyme A [mitochondrion] + H2O [mitochondrion] | several | - | Hadha | -
Enoyl Coenzyme A Hydratase | Trans,Cis,Cis-2,7,10-Hexadecatrienoyl Coenzyme A [mitochondrion] + H2O [mitochondrion] + 0.00405221 prot_Q8BMS1 [cytoplasm] -> (3S)-3-Hydroxy-Cis,Cis-Palmito-7,10-Dienoyl Coenzyme A [mitochondrion] | several | - | Hadha | -
Enoyl Coenzyme A Hydratase (reversible) | (3S)-3-Hydroxy-Cis,Cis-Palmito-7,10-Dienoyl Coenzyme A [mitochondrion] + 0.00157104 prot_Q9R0Z4 [cytoplasm] -> Trans,Cis,Cis-2,7,10-Hexadecatrienoyl Coenzyme A [mitochondrion] + H2O [mitochondrion] | several | - | Ehhadh | -
Enoyl Coenzyme A Hydratase | Trans,Cis,Cis-2,7,10-Hexadecatrienoyl Coenzyme A [mitochondrion] + H2O [mitochondrion] + 0.00157104 prot_Q9R0Z4 [cytoplasm] -> (3S)-3-Hydroxy-Cis,Cis-Palmito-7,10-Dienoyl Coenzyme A [mitochondrion] | several | - | Ehhadh | -
Enoyl Coenzyme A Hydratase (reversible) | (3S)-3-Hydroxy-Cis,Cis-Palmito-7,10-Dienoyl Coenzyme A [mitochondrion] + 0.000219595 prot_A0A0G2JER1 [cytoplasm] -> Trans,Cis,Cis-2,7,10-Hexadecatrienoyl Coenzyme A [mitochondrion] + H2O [mitochondrion] | several | - | Hadhb | -
Enoyl Coenzyme A Hydratase | Trans,Cis,Cis-2,7,10-Hexadecatrienoyl Coenzyme A [mitochondrion] + H2O [mitochondrion] + 0.000219595 prot_A0A0G2JER1 [cytoplasm] -> (3S)-3-Hydroxy-Cis,Cis-Palmito-7,10-Dienoyl Coenzyme A [mitochondrion] | several | - | Hadhb | -
3-Hydroxyacyl Coenzyme A Dehydrogenase | (3S)-3-Hydroxy-Cis,Cis-Palmito-7,10-Dienoyl Coenzyme A [mitochondrion] + NAD+ [mitochondrion] + 0.112645 prot_P51660 [cytoplasm] -> 3-Oxo-Cis,Cis-7,10-Hexadecadienoyl Coenzyme A [mitochondrion] + H+ [mitochondrion] + NADH [mitochondrion] | several | - | Hsd17b4 | -
3-Hydroxyacyl Coenzyme A Dehydrogenase (reversible) | 3-Oxo-Cis,Cis-7,10-Hexadecadienoyl Coenzyme A [mitochondrion] + H+ [mitochondrion] + NADH [mitochondrion] + 0.0132407 prot_Q9R0Z4 [cytoplasm] -> (3S)-3-Hydroxy-Cis,Cis-Palmito-7,10-Dienoyl Coenzyme A [mitochondrion] + NAD+ [mitochondrion] | several | - | Ehhadh | -
3-Hydroxyacyl Coenzyme A Dehydrogenase | (3S)-3-Hydroxy-Cis,Cis-Palmito-7,10-Dienoyl Coenzyme A [mitochondrion] + NAD+ [mitochondrion] + 0.137958 prot_Q9R0Z4 [cytoplasm] -> 3-Oxo-Cis,Cis-7,10-Hexadecadienoyl Coenzyme A [mitochondrion] + H+ [mitochondrion] + NADH [mitochondrion] | several | - | Ehhadh | -
3-Hydroxyacyl Coenzyme A Dehydrogenase (reversible) | 3-Oxo-Cis,Cis-7,10-Hexadecadienoyl Coenzyme A [mitochondrion] + H+ [mitochondrion] + NADH [mitochondrion] + 0.00526876 prot_Q61425 [cytoplasm] -> (3S)-3-Hydroxy-Cis,Cis-Palmito-7,10-Dienoyl Coenzyme A [mitochondrion] + NAD+ [mitochondrion] | several | - | Hadh | -
3-Hydroxyacyl Coenzyme A Dehydrogenase | (3S)-3-Hydroxy-Cis,Cis-Palmito-7,10-Dienoyl Coenzyme A [mitochondrion] + NAD+ [mitochondrion] + 0.00526876 prot_Q61425 [cytoplasm] -> 3-Oxo-Cis,Cis-7,10-Hexadecadienoyl Coenzyme A [mitochondrion] + H+ [mitochondrion] + NADH [mitochondrion] | several | - | Hadh | -
3-Hydroxyacyl Coenzyme A Dehydrogenase (reversible) | 3-Oxo-Cis,Cis-7,10-Hexadecadienoyl Coenzyme A [mitochondrion] + H+ [mitochondrion] + NADH [mitochondrion] + 1.87659 prot_A2AFQ2 [cytoplasm] -> (3S)-3-Hydroxy-Cis,Cis-Palmito-7,10-Dienoyl Coenzyme A [mitochondrion] + NAD+ [mitochondrion] | several | - | Hsd17b10 | -
3-Hydroxyacyl Coenzyme A Dehydrogenase | (3S)-3-Hydroxy-Cis,Cis-Palmito-7,10-Dienoyl Coenzyme A [mitochondrion] + NAD+ [mitochondrion] + 1.87659 prot_A2AFQ2 [cytoplasm] -> 3-Oxo-Cis,Cis-7,10-Hexadecadienoyl Coenzyme A [mitochondrion] + H+ [mitochondrion] + NADH [mitochondrion] | several | - | Hsd17b10 | -
Acetyl Coenzyme A C-Acyltransferase | 3-Oxo-Cis,Cis-7,10-Hexadecadienoyl Coenzyme A [mitochondrion] + CoA [mitochondrion] + 1.53423 prot_Q3UKH3 [cytoplasm] -> Cis,Cis-Myristo-5,8-Dienoyl Coenzyme A [mitochondrion] + Acetyl Coenzyme A [mitochondrion] | several | - | Acaa2 | -
RE1518M | Cis,Cis-Myristo-5,8-Dienoyl Coenzyme A [mitochondrion] + FAD [mitochondrion] + 71.26 prot_A0A0R4J083 [cytoplasm] -> Trans-2-Cis,Cis-5,8-Tetradecatrienoyl Coenzyme A [mitochondrion] + FADH2 [mitochondrion] | several | - | Acadl | -
RE1518M (reversible) | Trans-2-Cis,Cis-5,8-Tetradecatrienoyl Coenzyme A [mitochondrion] + FADH2 [mitochondrion] + 71.26 prot_A0A0R4J083 [cytoplasm] -> Cis,Cis-Myristo-5,8-Dienoyl Coenzyme A [mitochondrion] + FAD [mitochondrion] | several | - | Acadl | -
RE1518M | Cis,Cis-Myristo-5,8-Dienoyl Coenzyme A [mitochondrion] + FAD [mitochondrion] + 5.60607 prot_A2A848 [cytoplasm] -> Trans-2-Cis,Cis-5,8-Tetradecatrienoyl Coenzyme A [mitochondrion] + FADH2 [mitochondrion] | several | - | Acox1 | -
RE1518M (reversible) | Trans-2-Cis,Cis-5,8-Tetradecatrienoyl Coenzyme A [mitochondrion] + FADH2 [mitochondrion] + 5.60607 prot_A2A848 [cytoplasm] -> Cis,Cis-Myristo-5,8-Dienoyl Coenzyme A [mitochondrion] + FAD [mitochondrion] | several | - | Acox1 | -
Acetyl Coenzyme A C-Acyltransferase (reversible) | Cis,Cis-Myristo-5,8-Dienoyl Coenzyme A [mitochondrion] + Acetyl Coenzyme A [mitochondrion] + 0.408081 prot_A0A0G2JER1 [cytoplasm] -> 3-Oxo-Cis,Cis-7,10-Hexadecadienoyl Coenzyme A [mitochondrion] + CoA [mitochondrion] | several | - | Hadhb | -
Acetyl Coenzyme A C-Acyltransferase | 3-Oxo-Cis,Cis-7,10-Hexadecadienoyl Coenzyme A [mitochondrion] + CoA [mitochondrion] + 0.673437 prot_A0A0G2JER1 [cytoplasm] -> Cis,Cis-Myristo-5,8-Dienoyl Coenzyme A [mitochondrion] + Acetyl Coenzyme A [mitochondrion] | several | - | Hadhb | -
Acetyl Coenzyme A C-Acyltransferase (reversible) | Cis,Cis-Myristo-5,8-Dienoyl Coenzyme A [mitochondrion] + Acetyl Coenzyme A [mitochondrion] + 0.00405221 prot_Q8BMS1 [cytoplasm] -> 3-Oxo-Cis,Cis-7,10-Hexadecadienoyl Coenzyme A [mitochondrion] + CoA [mitochondrion] | several | - | Hadha | -
Acetyl Coenzyme A C-Acyltransferase | 3-Oxo-Cis,Cis-7,10-Hexadecadienoyl Coenzyme A [mitochondrion] + CoA [mitochondrion] + 0.00405221 prot_Q8BMS1 [cytoplasm] -> Cis,Cis-Myristo-5,8-Dienoyl Coenzyme A [mitochondrion] + Acetyl Coenzyme A [mitochondrion] | several | - | Hadha | -
Acyl Coenzyme A Oxidase | Cis,Cis-Myristo-5,8-Dienoyl Coenzyme A [mitochondrion] + Oxygen [mitochondrion] + 5.60607 prot_A2A848 [cytoplasm] -> Trans-2-Cis,Cis-5,8-Tetradecatrienoyl Coenzyme A [mitochondrion] + Hydrogen Peroxide [mitochondrion] | several | - | Acox1 | -
Enoyl Coenzyme A Hydratase | Trans-2-Cis,Cis-5,8-Tetradecatrienoyl Coenzyme A [mitochondrion] + H2O [mitochondrion] + 0.00154275 prot_Q8BH95 [cytoplasm] -> 3(S)-Hydroxy-5Z,8Z-Tetradecadienoyl Coenzyme A [mitochondrion] | several | - | Echs1 | -
Enoyl Coenzyme A Hydratase (reversible) | 3(S)-Hydroxy-5Z,8Z-Tetradecadienoyl Coenzyme A [mitochondrion] + 0.00154275 prot_Q8BH95 [cytoplasm] -> Trans-2-Cis,Cis-5,8-Tetradecatrienoyl Coenzyme A [mitochondrion] + H2O [mitochondrion] | several | - | Echs1 | -
Enoyl Coenzyme A Hydratase | Trans-2-Cis,Cis-5,8-Tetradecatrienoyl Coenzyme A [mitochondrion] + H2O [mitochondrion] + 0.00405221 prot_Q8BMS1 [cytoplasm] -> 3(S)-Hydroxy-5Z,8Z-Tetradecadienoyl Coenzyme A [mitochondrion] | several | - | Hadha | -
Enoyl Coenzyme A Hydratase (reversible) | 3(S)-Hydroxy-5Z,8Z-Tetradecadienoyl Coenzyme A [mitochondrion] + 0.00405221 prot_Q8BMS1 [cytoplasm] -> Trans-2-Cis,Cis-5,8-Tetradecatrienoyl Coenzyme A [mitochondrion] + H2O [mitochondrion] | several | - | Hadha | -
Enoyl Coenzyme A Hydratase | Trans-2-Cis,Cis-5,8-Tetradecatrienoyl Coenzyme A [mitochondrion] + H2O [mitochondrion] + 0.00157104 prot_Q9R0Z4 [cytoplasm] -> 3(S)-Hydroxy-5Z,8Z-Tetradecadienoyl Coenzyme A [mitochondrion] | several | - | Ehhadh | -
Enoyl Coenzyme A Hydratase (reversible) | 3(S)-Hydroxy-5Z,8Z-Tetradecadienoyl Coenzyme A [mitochondrion] + 0.00157104 prot_Q9R0Z4 [cytoplasm] -> Trans-2-Cis,Cis-5,8-Tetradecatrienoyl Coenzyme A [mitochondrion] + H2O [mitochondrion] | several | - | Ehhadh | -
Enoyl Coenzyme A Hydratase | Trans-2-Cis,Cis-5,8-Tetradecatrienoyl Coenzyme A [mitochondrion] + H2O [mitochondrion] + 0.000219595 prot_A0A0G2JER1 [cytoplasm] -> 3(S)-Hydroxy-5Z,8Z-Tetradecadienoyl Coenzyme A [mitochondrion] | several | - | Hadhb | -
Enoyl Coenzyme A Hydratase (reversible) | 3(S)-Hydroxy-5Z,8Z-Tetradecadienoyl Coenzyme A [mitochondrion] + 0.000219595 prot_A0A0G2JER1 [cytoplasm] -> Trans-2-Cis,Cis-5,8-Tetradecatrienoyl Coenzyme A [mitochondrion] + H2O [mitochondrion] | several | - | Hadhb | -
Dodecenoyl Coenzyme A Isomerase | Trans-2-Cis,Cis-5,8-Tetradecatrienoyl Coenzyme A [mitochondrion] + 0.014322 prot_A0A3Q4EC00 [cytoplasm] -> (3E,5Z,8Z)-Tetradecatrienoyl Coenzyme A [mitochondrion] | several | - | Eci1 | -
Dodecenoyl Coenzyme A Isomerase (reversible) | (3E,5Z,8Z)-Tetradecatrienoyl Coenzyme A [mitochondrion] + 0.014322 prot_A0A3Q4EC00 [cytoplasm] -> Trans-2-Cis,Cis-5,8-Tetradecatrienoyl Coenzyme A [mitochondrion] | several | - | Eci1 | -
Dodecenoyl Coenzyme A Isomerase | Trans-2-Cis,Cis-5,8-Tetradecatrienoyl Coenzyme A [mitochondrion] + 0.0214918 prot_Q3TCD4 [cytoplasm] -> (3E,5Z,8Z)-Tetradecatrienoyl Coenzyme A [mitochondrion] | several | - | Eci2 | -
Dodecenoyl Coenzyme A Isomerase (reversible) | (3E,5Z,8Z)-Tetradecatrienoyl Coenzyme A [mitochondrion] + 0.0214918 prot_Q3TCD4 [cytoplasm] -> Trans-2-Cis,Cis-5,8-Tetradecatrienoyl Coenzyme A [mitochondrion] | several | - | Eci2 | -
Dodecenoyl Coenzyme A Isomerase | Trans-2-Cis,Cis-5,8-Tetradecatrienoyl Coenzyme A [mitochondrion] + 0.0164871 prot_Q9R0Z4 [cytoplasm] -> (3E,5Z,8Z)-Tetradecatrienoyl Coenzyme A [mitochondrion] | several | - | Ehhadh | -
Dodecenoyl Coenzyme A Isomerase (reversible) | (3E,5Z,8Z)-Tetradecatrienoyl Coenzyme A [mitochondrion] + 0.0164871 prot_Q9R0Z4 [cytoplasm] -> Trans-2-Cis,Cis-5,8-Tetradecatrienoyl Coenzyme A [mitochondrion] | several | - | Ehhadh | -
RE3000M | (3E,5Z,8Z)-Tetradecatrienoyl Coenzyme A [mitochondrion] + 0.00205169 prot_O35459 [cytoplasm] -> Trans-2-Cis,Cis-4,8-Tetradecatrienoyl Coenzyme A [mitochondrion] | several | - | Ech1 | -
RE3000M (reversible) | Trans-2-Cis,Cis-4,8-Tetradecatrienoyl Coenzyme A [mitochondrion] + 0.00205169 prot_O35459 [cytoplasm] -> (3E,5Z,8Z)-Tetradecatrienoyl Coenzyme A [mitochondrion] | several | - | Ech1 | -
2,4-Dienoyl Coenzyme A Reductase (NADPH) | Trans-2-Cis,Cis-4,8-Tetradecatrienoyl Coenzyme A [mitochondrion] + H+ [mitochondrion] + NADPH [mitochondrion] + 3.09874 prot_Q4FJK0 [cytoplasm] -> Trans-3-Cis-8-Tetradecadienoyl Coenzyme A [mitochondrion] + NADP+ [mitochondrion] | several | - | Decr1 | -
2,4-Dienoyl Coenzyme A Reductase (NADPH) (reversible) | Trans-3-Cis-8-Tetradecadienoyl Coenzyme A [mitochondrion] + NADP+ [mitochondrion] + 3.02585 prot_Q4FJK0 [cytoplasm] -> Trans-2-Cis,Cis-4,8-Tetradecatrienoyl Coenzyme A [mitochondrion] + H+ [mitochondrion] + NADPH [mitochondrion] | several | - | Decr1 | -
Dodecenoyl Coenzyme A Isomerase (reversible) | Trans-3-Cis-8-Tetradecadienoyl Coenzyme A [mitochondrion] + 0.014322 prot_A0A3Q4EC00 [cytoplasm] -> Trans-2-Cis-8-Tetradecadienoyl Coenzyme A [mitochondrion] | several | - | Eci1 | -
Dodecenoyl Coenzyme A Isomerase | Trans-2-Cis-8-Tetradecadienoyl Coenzyme A [mitochondrion] + 0.014322 prot_A0A3Q4EC00 [cytoplasm] -> Trans-3-Cis-8-Tetradecadienoyl Coenzyme A [mitochondrion] | several | - | Eci1 | -
Dodecenoyl Coenzyme A Isomerase (reversible) | Trans-3-Cis-8-Tetradecadienoyl Coenzyme A [mitochondrion] + 0.0214918 prot_Q3TCD4 [cytoplasm] -> Trans-2-Cis-8-Tetradecadienoyl Coenzyme A [mitochondrion] | several | - | Eci2 | -
Dodecenoyl Coenzyme A Isomerase | Trans-2-Cis-8-Tetradecadienoyl Coenzyme A [mitochondrion] + 0.0214918 prot_Q3TCD4 [cytoplasm] -> Trans-3-Cis-8-Tetradecadienoyl Coenzyme A [mitochondrion] | several | - | Eci2 | -
Dodecenoyl Coenzyme A Isomerase (reversible) | Trans-3-Cis-8-Tetradecadienoyl Coenzyme A [mitochondrion] + 0.0164871 prot_Q9R0Z4 [cytoplasm] -> Trans-2-Cis-8-Tetradecadienoyl Coenzyme A [mitochondrion] | several | - | Ehhadh | -
Dodecenoyl Coenzyme A Isomerase | Trans-2-Cis-8-Tetradecadienoyl Coenzyme A [mitochondrion] + 0.0164871 prot_Q9R0Z4 [cytoplasm] -> Trans-3-Cis-8-Tetradecadienoyl Coenzyme A [mitochondrion] | several | - | Ehhadh | -
Enoyl Coenzyme A Hydratase | Trans-2-Cis-8-Tetradecadienoyl Coenzyme A [mitochondrion] + H2O [mitochondrion] + 0.00154275 prot_Q8BH95 [cytoplasm] -> (3S)-3-Hydroxy-Cis-8-Tetradecenoyl Coenzyme A [mitochondrion] | several | - | Echs1 | -
Enoyl Coenzyme A Hydratase (reversible) | (3S)-3-Hydroxy-Cis-8-Tetradecenoyl Coenzyme A [mitochondrion] + 0.00154275 prot_Q8BH95 [cytoplasm] -> Trans-2-Cis-8-Tetradecadienoyl Coenzyme A [mitochondrion] + H2O [mitochondrion] | several | - | Echs1 | -
Enoyl Coenzyme A Hydratase | Trans-2-Cis-8-Tetradecadienoyl Coenzyme A [mitochondrion] + H2O [mitochondrion] + 0.00405221 prot_Q8BMS1 [cytoplasm] -> (3S)-3-Hydroxy-Cis-8-Tetradecenoyl Coenzyme A [mitochondrion] | several | - | Hadha | -
Enoyl Coenzyme A Hydratase (reversible) | (3S)-3-Hydroxy-Cis-8-Tetradecenoyl Coenzyme A [mitochondrion] + 0.00405221 prot_Q8BMS1 [cytoplasm] -> Trans-2-Cis-8-Tetradecadienoyl Coenzyme A [mitochondrion] + H2O [mitochondrion] | several | - | Hadha | -
Enoyl Coenzyme A Hydratase | Trans-2-Cis-8-Tetradecadienoyl Coenzyme A [mitochondrion] + H2O [mitochondrion] + 0.00157104 prot_Q9R0Z4 [cytoplasm] -> (3S)-3-Hydroxy-Cis-8-Tetradecenoyl Coenzyme A [mitochondrion] | several | - | Ehhadh | -
Enoyl Coenzyme A Hydratase (reversible) | (3S)-3-Hydroxy-Cis-8-Tetradecenoyl Coenzyme A [mitochondrion] + 0.00157104 prot_Q9R0Z4 [cytoplasm] -> Trans-2-Cis-8-Tetradecadienoyl Coenzyme A [mitochondrion] + H2O [mitochondrion] | several | - | Ehhadh | -
Enoyl Coenzyme A Hydratase | Trans-2-Cis-8-Tetradecadienoyl Coenzyme A [mitochondrion] + H2O [mitochondrion] + 0.000219595 prot_A0A0G2JER1 [cytoplasm] -> (3S)-3-Hydroxy-Cis-8-Tetradecenoyl Coenzyme A [mitochondrion] | several | - | Hadhb | -
Enoyl Coenzyme A Hydratase (reversible) | (3S)-3-Hydroxy-Cis-8-Tetradecenoyl Coenzyme A [mitochondrion] + 0.000219595 prot_A0A0G2JER1 [cytoplasm] -> Trans-2-Cis-8-Tetradecadienoyl Coenzyme A [mitochondrion] + H2O [mitochondrion] | several | - | Hadhb | -
3-Hydroxyacyl Coenzyme A Dehydrogenase | (3S)-3-Hydroxy-Cis-8-Tetradecenoyl Coenzyme A [mitochondrion] + NAD+ [mitochondrion] + 0.112645 prot_P51660 [cytoplasm] -> 3-Oxo-Cis-8-Tetradecenoyl Coenzyme A [mitochondrion] + H+ [mitochondrion] + NADH [mitochondrion] | several | - | Hsd17b4 | -
3-Hydroxyacyl Coenzyme A Dehydrogenase (reversible) | 3-Oxo-Cis-8-Tetradecenoyl Coenzyme A [mitochondrion] + H+ [mitochondrion] + NADH [mitochondrion] + 0.112645 prot_P51660 [cytoplasm] -> (3S)-3-Hydroxy-Cis-8-Tetradecenoyl Coenzyme A [mitochondrion] + NAD+ [mitochondrion] | several | - | Hsd17b4 | -
3-Hydroxyacyl Coenzyme A Dehydrogenase | (3S)-3-Hydroxy-Cis-8-Tetradecenoyl Coenzyme A [mitochondrion] + NAD+ [mitochondrion] + 0.137958 prot_Q9R0Z4 [cytoplasm] -> 3-Oxo-Cis-8-Tetradecenoyl Coenzyme A [mitochondrion] + H+ [mitochondrion] + NADH [mitochondrion] | several | - | Ehhadh | -
3-Hydroxyacyl Coenzyme A Dehydrogenase (reversible) | 3-Oxo-Cis-8-Tetradecenoyl Coenzyme A [mitochondrion] + H+ [mitochondrion] + NADH [mitochondrion] + 0.0132407 prot_Q9R0Z4 [cytoplasm] -> (3S)-3-Hydroxy-Cis-8-Tetradecenoyl Coenzyme A [mitochondrion] + NAD+ [mitochondrion] | several | - | Ehhadh | -
3-Hydroxyacyl Coenzyme A Dehydrogenase | (3S)-3-Hydroxy-Cis-8-Tetradecenoyl Coenzyme A [mitochondrion] + NAD+ [mitochondrion] + 0.00526876 prot_Q61425 [cytoplasm] -> 3-Oxo-Cis-8-Tetradecenoyl Coenzyme A [mitochondrion] + H+ [mitochondrion] + NADH [mitochondrion] | several | - | Hadh | -
3-Hydroxyacyl Coenzyme A Dehydrogenase (reversible) | 3-Oxo-Cis-8-Tetradecenoyl Coenzyme A [mitochondrion] + H+ [mitochondrion] + NADH [mitochondrion] + 0.00526876 prot_Q61425 [cytoplasm] -> (3S)-3-Hydroxy-Cis-8-Tetradecenoyl Coenzyme A [mitochondrion] + NAD+ [mitochondrion] | several | - | Hadh | -
3-Hydroxyacyl Coenzyme A Dehydrogenase | (3S)-3-Hydroxy-Cis-8-Tetradecenoyl Coenzyme A [mitochondrion] + NAD+ [mitochondrion] + 1.87659 prot_A2AFQ2 [cytoplasm] -> 3-Oxo-Cis-8-Tetradecenoyl Coenzyme A [mitochondrion] + H+ [mitochondrion] + NADH [mitochondrion] | several | - | Hsd17b10 | -
3-Hydroxyacyl Coenzyme A Dehydrogenase (reversible) | 3-Oxo-Cis-8-Tetradecenoyl Coenzyme A [mitochondrion] + H+ [mitochondrion] + NADH [mitochondrion] + 1.87659 prot_A2AFQ2 [cytoplasm] -> (3S)-3-Hydroxy-Cis-8-Tetradecenoyl Coenzyme A [mitochondrion] + NAD+ [mitochondrion] | several | - | Hsd17b10 | -
Acetyl Coenzyme A C-Acyltransferase | 3-Oxo-Cis-8-Tetradecenoyl Coenzyme A [mitochondrion] + CoA [mitochondrion] + 1.53423 prot_Q3UKH3 [cytoplasm] -> Cis-6-Dodecenoyl Coenzyme A [mitochondrion] + Acetyl Coenzyme A [mitochondrion] | several | - | Acaa2 | -
Acetyl Coenzyme A C-Acyltransferase (reversible) | Cis-6-Dodecenoyl Coenzyme A [mitochondrion] + Acetyl Coenzyme A [mitochondrion] + 1.54188 prot_Q3UKH3 [cytoplasm] -> 3-Oxo-Cis-8-Tetradecenoyl Coenzyme A [mitochondrion] + CoA [mitochondrion] | several | - | Acaa2 | -
Acetyl Coenzyme A C-Acyltransferase | 3-Oxo-Cis-8-Tetradecenoyl Coenzyme A [mitochondrion] + CoA [mitochondrion] + 0.673437 prot_A0A0G2JER1 [cytoplasm] -> Cis-6-Dodecenoyl Coenzyme A [mitochondrion] + Acetyl Coenzyme A [mitochondrion] | several | - | Hadhb | -
Acetyl Coenzyme A C-Acyltransferase (reversible) | Cis-6-Dodecenoyl Coenzyme A [mitochondrion] + Acetyl Coenzyme A [mitochondrion] + 0.408081 prot_A0A0G2JER1 [cytoplasm] -> 3-Oxo-Cis-8-Tetradecenoyl Coenzyme A [mitochondrion] + CoA [mitochondrion] | several | - | Hadhb | -
Acetyl Coenzyme A C-Acyltransferase | 3-Oxo-Cis-8-Tetradecenoyl Coenzyme A [mitochondrion] + CoA [mitochondrion] + 0.00405221 prot_Q8BMS1 [cytoplasm] -> Cis-6-Dodecenoyl Coenzyme A [mitochondrion] + Acetyl Coenzyme A [mitochondrion] | several | - | Hadha | -
Acetyl Coenzyme A C-Acyltransferase (reversible) | Cis-6-Dodecenoyl Coenzyme A [mitochondrion] + Acetyl Coenzyme A [mitochondrion] + 0.00405221 prot_Q8BMS1 [cytoplasm] -> 3-Oxo-Cis-8-Tetradecenoyl Coenzyme A [mitochondrion] + CoA [mitochondrion] | several | - | Hadha | -
Acyl Coenzyme A Oxidase | Cis-6-Dodecenoyl Coenzyme A [mitochondrion] + Oxygen [mitochondrion] + 5.60607 prot_A2A848 [cytoplasm] -> Trans,Cis-Lauro-2,6-Dienoyl Coenzyme A [mitochondrion] + Hydrogen Peroxide [mitochondrion] | several | - | Acox1 | -